Lactobacillus paracasei strain TK1501 (Tjmoutinho/Lactobacillus): Citrate cycle (TCA cycle)
Organism: Lacticaseibacillus paracasei
3 reactions and 2 genes.
The model file names no subsystems; reactions are grouped by the subsystem or pathway that their identifiers have in BiGG, VMH, KEGG or MetaCyc, so a group may be only a fragment of its pathway.

reaction | equation | compartment | EC | gene rule | PMID
(S)-malate hydro-lyase (fumarate-forming) | L-Malate <-> H2O + Fumarate | cytosol | 4.2.1.2 | 1597_._127_._peg_._2356 | -
3-Carboxy-1-hydroxypropyl-ThPP:lipoamde | Lipoamide + 3-Carboxy-1-hydroxypropyl-ThPP <-> TPP + S-Succinyldihydrolipoamide | cytosol | 1.2.4.2 | 1597_._127_._peg_._507 | -
2-Oxoglutarate:Thiamin diphosphate 2-oxidoreductase(decarboxylating | 2-Oxoglutarate + TPP + H+ -> CO2 + 3-Carboxy-1-hydroxypropyl-ThPP | cytosol | 1.2.4.2 | 1597_._127_._peg_._507 | -

Genes: 1597_._127_._peg_._507, 1597_._127_._peg_._2356